One subsystem of AGORA 1.03 Klebsiella pneumoniae pneumoniae MGH78578, a genome-scale metabolic model of Klebsiella pneumoniae pneumoniae MGH78578: 18 reactions and 7 genes.

- L-alanyl-L-aspartate + H2O ⇌ L-alanine + L-aspartate(1-) in the cytosol. Hydrolysis of L-alanyl-L-aspartate, encoded by 272620.3.peg.1691 or 272620.3.peg.185 or 272620.3.peg.248 or 272620.3.peg.2862 or 272620.3.peg.4680 or 272620.3.peg.877 or 272620.3.peg.877 or 272620.3.peg.986.
- L-alanyl-L-glutamine + H2O ⇌ L-alanine + L-glutamine in the cytosol. Hydrolysis of L-alanyl-L-glutamine, encoded by 272620.3.peg.1691 or 272620.3.peg.185 or 272620.3.peg.248 or 272620.3.peg.2862 or 272620.3.peg.4680 or 272620.3.peg.877 or 272620.3.peg.877 or 272620.3.peg.986.
- L-alanyl-L-glutamate + H2O ⇌ L-alanine + L-glutamate(1-) in the cytosol. Hydrolysis of L-alanyl-L-glutamate, encoded by 272620.3.peg.1691 or 272620.3.peg.185 or 272620.3.peg.248 or 272620.3.peg.2862 or 272620.3.peg.4680 or 272620.3.peg.877 or 272620.3.peg.877 or 272620.3.peg.986.
- L-alanylglycine + H2O ⇌ L-alanine + Glycine in the cytosol. Hydrolysis of L-alanylglycine, encoded by 272620.3.peg.1691 or 272620.3.peg.185 or 272620.3.peg.248 or 272620.3.peg.2862 or 272620.3.peg.4680 or 272620.3.peg.877 or 272620.3.peg.877 or 272620.3.peg.986.
- L-alanyl-L-histidine + H2O ⇌ L-alanine + L-histidine in the cytosol. Hydrolysis of L-alanyl-L-histidine, encoded by 272620.3.peg.1691 or 272620.3.peg.185 or 272620.3.peg.248 or 272620.3.peg.2862 or 272620.3.peg.4680 or 272620.3.peg.877 or 272620.3.peg.877 or 272620.3.peg.986.
- L-alanyl-L-leucine + H2O ⇌ L-alanine + L-leucine in the cytosol. Hydrolysis of L-alanyl-L-leucine, encoded by 272620.3.peg.1691 or 272620.3.peg.185 or 272620.3.peg.248 or 272620.3.peg.2862 or 272620.3.peg.4680 or 272620.3.peg.877 or 272620.3.peg.877 or 272620.3.peg.986.
- L-alanyl-L-threonine + H2O ⇌ L-alanine + L-threonine in the cytosol. Hydrolysis of L-alanyl-L-threonine, encoded by 272620.3.peg.1691 or 272620.3.peg.185 or 272620.3.peg.248 or 272620.3.peg.2862 or 272620.3.peg.4680 or 272620.3.peg.877 or 272620.3.peg.877 or 272620.3.peg.986.
- H2O + L-methionyl-L-alanine ⇌ L-alanine + L-methionine in the cytosol. Hydrolysis of L-methionyl-L-alanine, encoded by 272620.3.peg.1691 or 272620.3.peg.185 or 272620.3.peg.248 or 272620.3.peg.2862 or 272620.3.peg.4680 or 272620.3.peg.877 or 272620.3.peg.877 or 272620.3.peg.986.
- Glycyl-L-methionine + H2O ⇌ Glycine + L-methionine in the cytosol. Hydrolysis of Glycyl-L-methionine, encoded by 272620.3.peg.1691 or 272620.3.peg.185 or 272620.3.peg.248 or 272620.3.peg.2862 or 272620.3.peg.4680 or 272620.3.peg.877 or 272620.3.peg.877 or 272620.3.peg.986.
- Glycyl-L-asparagine + H2O ⇌ L-asparagine + Glycine in the cytosol. Hydrolysis of Glycyl-L-asparagine, encoded by 272620.3.peg.1691 or 272620.3.peg.185 or 272620.3.peg.248 or 272620.3.peg.2862 or 272620.3.peg.4680 or 272620.3.peg.877 or 272620.3.peg.877 or 272620.3.peg.986.
- Glycyl-L-aspartate + H2O ⇌ L-aspartate(1-) + Glycine in the cytosol. Hydrolysis of Glycyl-L-aspartate, encoded by 272620.3.peg.1691 or 272620.3.peg.185 or 272620.3.peg.248 or 272620.3.peg.2862 or 272620.3.peg.4680 or 272620.3.peg.877 or 272620.3.peg.877 or 272620.3.peg.986.
- Glycyl-L-glutamine + H2O ⇌ L-glutamine + Glycine in the cytosol. Hydrolysis of Glycyl-L-glutamine, encoded by 272620.3.peg.1691 or 272620.3.peg.185 or 272620.3.peg.248 or 272620.3.peg.2862 or 272620.3.peg.4680 or 272620.3.peg.877 or 272620.3.peg.877 or 272620.3.peg.986.
- Glycyl-L-glutamate + H2O ⇌ L-glutamate(1-) + Glycine in the cytosol. Hydrolysis of Glycyl-L-glutamate, encoded by 272620.3.peg.1691 or 272620.3.peg.185 or 272620.3.peg.248 or 272620.3.peg.2862 or 272620.3.peg.4680 or 272620.3.peg.877 or 272620.3.peg.877 or 272620.3.peg.986.
- Glycylleucine + H2O ⇌ Glycine + L-leucine in the cytosol. Hydrolysis of Glycylleucine (EC 3.4.11.2), encoded by 272620.3.peg.1691 or 272620.3.peg.185 or 272620.3.peg.248 or 272620.3.peg.2862 or 272620.3.peg.4680 or 272620.3.peg.877 or 272620.3.peg.877 or 272620.3.peg.986.
- Glycylphenylalanine + H2O ⇌ Glycine + L-phenylalanine in the cytosol. Hydrolysis of Glycylphenylalanine (EC 3.4.11.2, 3.4.13), encoded by 272620.3.peg.1691 or 272620.3.peg.185 or 272620.3.peg.248 or 272620.3.peg.2862 or 272620.3.peg.4680 or 272620.3.peg.877 or 272620.3.peg.877 or 272620.3.peg.986.
- Glycylproline + H2O ⇌ Glycine + L-proline in the cytosol. Hydrolysis of Prolylglycine (EC 3.4.13.18), encoded by 272620.3.peg.1691 or 272620.3.peg.185 or 272620.3.peg.248 or 272620.3.peg.2862 or 272620.3.peg.4680 or 272620.3.peg.877 or 272620.3.peg.877 or 272620.3.peg.986.
- Glycyl-L-tyrosine + H2O ⇌ Glycine + L-tyrosine in the cytosol. Hydrolysis of Glycyl-L-tyrosine, encoded by 272620.3.peg.1691 or 272620.3.peg.185 or 272620.3.peg.248 or 272620.3.peg.2862 or 272620.3.peg.4680 or 272620.3.peg.877 or 272620.3.peg.877 or 272620.3.peg.986.
- Gly-Cys + H2O → L-cysteine + Glycine in the cytosol. Gly-Cys aminopeptidase, encoded by 272620.3.peg.1691 or 272620.3.peg.185 or 272620.3.peg.248 or 272620.3.peg.2862 or 272620.3.peg.4680 or 272620.3.peg.877 or 272620.3.peg.877 or 272620.3.peg.986.

Genes: 272620.3.peg.1691, 272620.3.peg.185, 272620.3.peg.248, 272620.3.peg.2862, 272620.3.peg.4680, 272620.3.peg.877, 272620.3.peg.986

Subsystem: Peptide metabolism